AGORA2 Escherichia coli H252: ROS detoxification
Organism: Escherichia coli H252
3 reactions and 7 genes.

reaction | equation | compartment | EC | gene rule | PMID
Superoxide Dismutase | 2 H+ + 2 superoxide -> Hydrogen peroxide + O2 | cytosol | 1.15.1.1 | ERKG_RS03975 or (WP_000007283.1 or ERKG_RS18975) or ERKG_RS19015 | -
hydrogen peroxide reductase (thioredoxin) | Hydrogen peroxide + Reduced thioredoxin -> 2 H2O + Oxidized thioredoxin | cytosol | 1.11.1.7 | ERKG_RS03200 | -
Hydrogen-Peroxide:Hydrogen-Peroxide Oxidoreductase Ec:1.11.1.6 | 2 Hydrogen peroxide -> 2 H2O + O2 | cytosol | 1.11.1.6 | (ERKG_RS03785 or ERKG_RS18620) or (ERKG_RS03785 or ERKG_RS18620) | -